# Cysteine and methionine metabolism - Riemerella anatipestifer RA-CH-1
KEGG pathway rag00270
Organism: Riemerella anatipestifer RA-CH-1 (Prokaryotes > Bacteria > Bacteroidota > Riemerella)
Genes are placed on KEGG's reference pathway by orthology. The organism may not use every step.
Class: Metabolism > Amino acid metabolism

Cysteine and methionine are sulfur-containing amino acids. Cysteine is synthesized from serine through different pathways in different organism groups. In bacteria and plants, cysteine is converted from serine (via acetylserine) by transfer of hydrogen sulfide. In animals, methionine-derived homocysteine is used as sulfur source and its condensation product with serine (cystathionine) is converted to cysteine. Cysteine is metabolized to pyruvate in multiple routes. Methionine is an essential amino acid, which animals cannot synthesize. In bacteria and plants, methionine is synthesized from aspartate. S-Adenosylmethionine (SAM), synthesized from methionine and ATP, is a methyl group donor in many important transfer reactions including DNA methylation for regulation of gene expression. SAM may also be used to regenerate methionine in the methionine salvage pathway.

Cysteine biosynthesis, serine => cysteine (module M00021, complete in this genome)
(1) L-Serine <=> O-Acetyl-L-serine. L-Serine + Acetyl-CoA <=> O-Acetyl-L-serine + CoA (R00586, EC 2.3.1.30). Catalysed by serine O-acetyltransferase: B739_0238, B739_1018.
(2) O-Acetyl-L-serine + Hydrogen sulfide => L-Cysteine. O-Acetyl-L-serine + Hydrogen sulfide <=> L-Cysteine + Acetate (R00897, EC 2.5.1.47). Catalysed by cysteine synthase: B739_0237.

Methionine biosynthesis, aspartate => homoserine => methionine (module M00017, partly present)
(1) L-Aspartate => 4-Phospho-L-aspartate. ATP + L-Aspartate <=> ADP + 4-Phospho-L-aspartate (R00480, EC 2.7.2.4). Catalysed by aspartate kinase: B739_1317; bifunctional aspartokinase / homoserine dehydrogenase 1: B739_0295.
(2) 4-Phospho-L-aspartate => L-Aspartate 4-semialdehyde. L-Aspartate 4-semialdehyde + Orthophosphate + NADP+ <=> 4-Phospho-L-aspartate + NADPH + H+ (R02291, EC 1.2.1.11). Catalysed by aspartate-semialdehyde dehydrogenase: B739_0816.
(3) L-Aspartate 4-semialdehyde <=> L-Homoserine. L-Homoserine + NAD+ <=> L-Aspartate 4-semialdehyde + NADH + H+ (R01773, EC 1.1.1.3). Catalysed by bifunctional aspartokinase / homoserine dehydrogenase 1: B739_0295. Alternatively: L-Homoserine + NADP+ <=> L-Aspartate 4-semialdehyde + NADPH + H+ (R01775, EC 1.1.1.3). Catalysed by bifunctional aspartokinase / homoserine dehydrogenase 1: B739_0295.
(4) L-Homoserine <=> O-Succinyl-L-homoserine. Succinyl-CoA + L-Homoserine <=> CoA + O-Succinyl-L-homoserine (R01777, EC 2.3.1.46). Catalysed by homoserine O-acetyltransferase/O-succinyltransferase: B739_0294.
(5) O-Succinyl-L-homoserine => L-Cystathionine. Reaction R03260. No gene is listed for this step.
(6) From the product of step 3: L-Homoserine => O-Phospho-L-homoserine. Reaction R01771. No gene is listed for this step.
(7) O-Phospho-L-homoserine => L-Cystathionine. Reaction R13363. No gene is listed for this step.
(8) L-Cystathionine => L-Homocysteine. Reaction R01286. No gene is listed for this step.
(9) L-Homocysteine => L-Methionine. 5-Methyltetrahydrofolate + L-Homocysteine <=> Tetrahydrofolate + L-Methionine (R00946, EC 2.1.1.13). Catalysed by 5-methyltetrahydrofolate--homocysteine methyltransferase: B739_0061, B739_0063. Alternatively: 5-Methyltetrahydropteroyltri-L-glutamate + L-Homocysteine <=> Tetrahydropteroyltri-L-glutamate + L-Methionine (R04405, EC 2.1.1.14). Catalysed by 5-methyltetrahydropteroyltriglutamate--homocysteine methyltransferase: B739_1504.

Methionine degradation (module M00035, partly present)
(1) L-Methionine => S-Adenosyl-L-methionine. Orthophosphate + Diphosphate + S-Adenosyl-L-methionine <=> ATP + L-Methionine + H2O (R00177, EC 2.5.1.6). Catalysed by S-adenosylmethionine synthetase: B739_0447.
(2) S-Adenosyl-L-methionine => S-Adenosyl-L-homocysteine. Reaction R04858. No gene is listed for this step.
(3) S-Adenosyl-L-homocysteine => L-Homocysteine. Reaction R00192. No gene is listed for this step.
(4) L-Serine + L-Homocysteine => L-Cystathionine. L-Serine + L-Homocysteine <=> L-Cystathionine + H2O (R01290, EC 4.2.1.22). Catalysed by cystathionine beta-synthase: B739_1544.

Further reactions
- 5'-Methylthioadenosine => 5-Methylthio-D-ribose. 5'-Methylthioadenosine + H2O <=> Adenine + 5-Methylthio-D-ribose (R01401, EC 3.2.2.9). Catalysed by adenosylhomocysteine nucleosidase: B739_0194.
- S-Adenosyl-L-homocysteine => S-Ribosyl-L-homocysteine. S-Adenosyl-L-homocysteine + H2O <=> S-Ribosyl-L-homocysteine + Adenine (R00194, EC 3.2.2.9). Catalysed by adenosylhomocysteine nucleosidase: B739_0194.
- L-Homoserine => O-Acetyl-L-homoserine. Acetyl-CoA + L-Homoserine <=> CoA + O-Acetyl-L-homoserine (R01776, EC 2.3.1.31). Catalysed by homoserine O-acetyltransferase/O-succinyltransferase: B739_0294.
- 2-Oxobutanoate <=> (S)-2-Aminobutanoate. (S)-2-Aminobutanoate + 2-Oxoglutarate <=> 2-Oxobutanoate + L-Glutamate (R10991, EC 2.6.1.42). Catalysed by branched-chain amino acid aminotransferase: B739_0153.
- O-Succinyl-L-homoserine => L-Homocysteine. O-Succinyl-L-homoserine + Hydrogen sulfide <=> L-Homocysteine + Succinate (R01288, EC 2.5.1.-). Catalysed by O-succinylhomoserine sulfhydrylase: B739_0296.
- 3-Sulfino-L-alanine => 3-Sulfinylpyruvate. 3-Sulfino-L-alanine + 2-Oxoglutarate <=> 3-Sulfinylpyruvate + L-Glutamate (R02619, EC 2.6.1.1). Catalysed by aspartate aminotransferase: B739_0765, B739_1197, B739_2017.
- Mercaptopyruvate => Pyruvate. Mercaptopyruvate + Thioredoxin <=> Hydrogen sulfide + Pyruvate + Thioredoxin disulfide (R03105, EC 2.8.1.2). Catalysed by thiosulfate/3-mercaptopyruvate sulfurtransferase: B739_0602.
- L-Cysteine <=> Mercaptopyruvate. L-Cysteine + 2-Oxoglutarate <=> Mercaptopyruvate + Glutamate (R00896, EC 2.6.1.1). Catalysed by aspartate aminotransferase: B739_0765, B739_1197, B739_2017.
- L-Cysteate <=> 3-Sulfopyruvate. L-Cysteate + 2-Oxoglutarate <=> 3-Sulfopyruvate + L-Glutamate (R02433, EC 2.6.1.1). Catalysed by aspartate aminotransferase: B739_0765, B739_1197, B739_2017.
- L-Serine => Dehydroalanine. L-Serine <=> Dehydroalanine + H2O (R00590, EC 4.3.1.17). Catalysed by L-serine dehydratase: B739_0171.
- O-Phospho-L-serine <=> 3-Phosphonooxypyruvate. O-Phospho-L-serine + 2-Oxoglutarate <=> 3-Phosphonooxypyruvate + L-Glutamate (R04173, EC 2.6.1.52). Catalysed by phosphoserine aminotransferase: B739_1924.
- 3-Phosphonooxypyruvate <=> 3-Phospho-D-glycerate. 3-Phospho-D-glycerate + NAD+ <=> 3-Phosphonooxypyruvate + NADH + H+ (R01513, EC 1.1.1.95). Catalysed by D-3-phosphoglycerate dehydrogenase / 2-oxoglutarate reductase: B739_0299, B739_1925.
- O-Phospho-L-serine => L-Cysteine. O-Phospho-L-serine + Hydrogen sulfide <=> L-Cysteine + Orthophosphate (R07274, EC 2.5.1.47). Catalysed by cysteine synthase: B739_0237.
- 1-Aminocyclopropane-1-carboxylate => 2-Oxobutanoate. 1-Aminocyclopropane-1-carboxylate + H2O <=> 2-Oxobutanoate + Ammonia (R00997, EC 3.5.99.7). Catalysed by 1-aminocyclopropane-1-carboxylate deaminase: B739_0146.
- L-Methionine S-oxide => L-Methionine. L-Methionine + Thioredoxin disulfide + H2O <=> L-Methionine S-oxide + Thioredoxin (R02025, EC 1.8.4.14). Catalysed by L-methionine (R)-S-oxide reductase: B739_0132.
- (2R)-3-Sulfolactate <=> 3-Sulfopyruvate. (2R)-3-Sulfolactate + NAD+ <=> 3-Sulfopyruvate + NADH + H+ (R07136, EC 1.1.1.37). Catalysed by malate dehydrogenase: B739_1252.

Modules complete in this genome
- Cysteine biosynthesis, serine => cysteine (M00021)
